# De Novo Triacylglycerol Biosynthesis TG(10:0/17:0/i-20:0) (SMP0031816, PW032715)

Organism: Homo sapiens
Category: Metabolic

## Summary
A triglyceride (TG, triacylglycerol, TAG, or triacylglyceride) is an ester derived from glycerol and three fatty acids. Triglycerides are the main constituents of body fat in humans and other animals, as well as vegetable fat. They are also present in the blood to enable the bidirectional transference of adipose fat and blood glucose from the liver, and are a major component of human skin oils. (Wikipedia) De novo biosynthesis of triglycerides is also known as the phosphatidic acid pathway, and it is mainly associated with the liver and adipose tissue. All membrane-localized enzymes are coloured dark green in the image. First, dihydroxyacetone phosphate (or glycerone phosphate) from glycolysis is used by the cytosolic enzyme glycerol-3-phosphate dehydrogenase [NAD(+)] to synthesize sn-glycerol 3-phosphate. Second, the mitochondrial outer membrane enzyme glycerol-3-phosphate acyltransferase esterifies an acyl-group to the sn-1 position of sn-glycerol 3-phosphate to form 1-acyl-sn-glycerol 3-phosphate (lysophosphatidic acid or LPA). The next three steps are localized to the endoplasmic reticulum membrane. The enzyme 1-acyl-sn-glycerol-3-phosphate acyltransferase converts LPA into phosphatidic acid (1,2-diacyl-sn-glycerol 3-phosphate) by esterifying an acyl-group to the sn-2 position of the glycerol backbone. Next, magnesium-dependent phosphatidate phosphatase catalyzes the conversion of phosphatidic acid into diacylglycerol. Last, the enzyme diacylglycerol O-acyltransferase synthesizes triacylglycerol from diacylglycerol and a fatty acyl-CoA.

## Steps
1. NADH + Dihydroxyacetone phosphate + Hydrogen Ion => NAD + Glycerol 3-phosphate; enzyme: Glycerol-3-phosphate dehydrogenase [NAD(+)], cytoplasmic (GPD1)
2. Decanoyl-CoA + Glycerol 3-phosphate => Coenzyme A + LPA(10:0/0:0); enzyme: Glycerol-3-phosphate acyltransferase 1, mitochondrial (GPAM)
3. Heptadecanoyl-CoA + LPA(10:0/0:0) => Coenzyme A + PA(10:0/17:0); enzyme: 1-acyl-sn-glycerol-3-phosphate acyltransferase alpha (AGPAT1)
4. PA(10:0/17:0) + Water => DG(10:0/17:0/0:0) + Phosphate; enzyme: Phosphatidate phosphatase LPIN1 (LPIN1)
5. DG(10:0/17:0/0:0) + Isoeicosanoyl-CoA => Coenzyme A + TG(10:0/17:0/i-20:0); enzyme: Diacylglycerol O-acyltransferase 1 (DGAT1)

## Linked pathways
Glycolysis via Dihydroxyacetone phosphate

## Proteins
Glycerol-3-phosphate acyltransferase 1, mitochondrial (GPAM, Q9HCL2); Glycerol-3-phosphate dehydrogenase [NAD(+)], cytoplasmic (GPD1, P21695); 1-acyl-sn-glycerol-3-phosphate acyltransferase alpha (AGPAT1, Q99943); Diacylglycerol O-acyltransferase 1 (DGAT1, O75907); Phosphatidate phosphatase LPIN1 (LPIN1, Q14693)

## Metabolites
Coenzyme A; DG(10:0/17:0/0:0); Decanoyl-CoA; Dihydroxyacetone phosphate; Glycerol 3-phosphate; Heptadecanoyl-CoA; Hydrogen Ion; Isoeicosanoyl-CoA; LPA(10:0/0:0); NAD; NADH; PA(10:0/17:0); Phosphate; TG(10:0/17:0/i-20:0); Water

## References
PMID 18238778, PMID 21873652, PMID 16214399, PMID 8944226, PMID 24549054, PMID 7772607, PMID 14702039, PMID 17974005